One subsystem of KBase model GCF_000959725.1, a genome-scale metabolic model of Burkholderia gladioli: 3 reactions and 5 genes.
The model file names no subsystems; reactions are grouped by the subsystem or pathway that their identifiers have in BiGG, VMH, KEGG or MetaCyc, so a group may be only a fragment of its pathway.

- L-Alanine + H+ + Pimeloyl-CoA → CoA + CO2 + 8-Amino-7-oxononanoate in the cytosol. 6-Carboxyhexanoyl-CoA:L-alanine C-carboxyhexanoyltransferase (decarboxylating) (EC 2.3.1.47), encoded by BM43_RS22450.
- S-Adenosyl-L-methionine + 8-Amino-7-oxononanoate ⇌ 7-8-Diaminononanoate + S-Adenosyl-4-methylthio-2-oxobutanoate in the cytosol. S-Adenosyl-L-methionine:8-amino-7-oxononanoate aminotransferase (EC 2.6.1.62), encoded by BM43_RS09380 and BM43_RS02710 and BM43_RS22445.
- ATP + CO2 + 7-8-Diaminononanoate → ADP + Phosphate + 3 H+ + Dethiobiotin in the cytosol. 7,8-Diaminononanoate:carbon-dioxide cyclo-ligase (EC 6.3.3.3), encoded by BM43_RS22455.

Subsystem: Biotin metabolism